Nucleotide interconversion in Pseudomonas putida ND6
Subsystem of AGORA2 Pseudomonas putida ND6, a genome-scale metabolic model of Pseudomonas putida ND6, version 2.01. It holds 60 reactions and 36 genes.
Reactions are grouped by the subsystem they have in other AGORA2 strains.

- AMP + ATP ⇌ 2 ADP in the cytoplasm. Adenylate Kinase (EC 2.7.4.3), encoded by 231023.4.1280_17.peg. Rhea 12976; KEGG R00127; MetaNetX MNXR95450.
- AMP + triphosphate(5-) ⇌ ADP + Diphosphate in the cytoplasm. adenylate kinase (Inorganic triphosphate) (EC 2.7.4.3), encoded by YSA_RS07235. MetaNetX MNXR480.
- AMP + GTP ⇌ ADP + GDP in the cytoplasm. Adentylate Kinase (GTP) (EC 2.7.4.10, 2.7.4.4), encoded by 231023.4.1280_17.peg. MetaNetX MNXR95452.
- ATP → 3,5-cyclic AMP(1-) + Diphosphate in the cytoplasm. Adenylate Cyclase (EC 4.6.1.1), encoded by YSA_RS11905 or YSA_RS12085 or YSA_RS12085 or YSA_RS11905. Rhea 15392; KEGG R00089; MetaNetX MNXR95444.
- ADPribose + Water → AMP + 2 proton + alpha-D-Ribose 5-phosphate in the cytoplasm. ADPribose Diphosphatase (EC 3.6.1.13), encoded by YSA_RS10445. MetaNetX MNXR95480.
- L-aspartate + GTP + IMP → N6-(1,2-Dicarboxyethyl)-AMP + GDP + 2 proton + hydrogenphosphate in the cytoplasm. Adenylosuccinate Synthase (EC 6.3.4.4), encoded by 231023.4.1864.peg. Rhea 15756; KEGG R01135; MetaNetX MNXR95495.
- AMP + Water → Adenine + alpha-D-Ribose 5-phosphate in the cytoplasm. AMP nucleosidase (EC 3.2.2.4), encoded by YSA_RS09730. MetaNetX MNXR68363.
- Adenosine + hydrogenphosphate ⇌ Adenine + alpha-D-Ribose 1-phosphate in the cytoplasm. Purine-Nucleoside Phosphorylase (Adenosine) (EC 2.4.2.1), encoded by YSA_RS11750. Rhea 27645; KEGG R01561; MetaNetX MNXR103343.
- hydrogenphosphate + xanthosine ⇌ alpha-D-Ribose 1-phosphate + Xanthine in the cytoplasm. Purine-Nucleoside Phosphorylase (Xanthosine) (EC 2.4.2.-, 2.4.2.1), encoded by YSA_RS11750. Rhea 27641; KEGG R02297; MetaNetX MNXR103349.
- P(1),P(4)-bis(5-adenosyl) tetraphosphate(4-) + Water → 2 ADP + 2 proton in the cytoplasm. Ap4A hydrolase (EC 3.6.1.41), encoded by YSA_RS15180. MetaNetX MNXR734.
- Water + adenosine 3,5-bismonophosphate(4-) → AMP + hydrogenphosphate in the cytoplasm. 3, 5-Bisphosphate Nucleotidase (EC 3.1.3.7, 3.1.3.97), encoded by YSA_RS14370. Rhea 10043; KEGG R00188; MetaNetX MNXR96321.
- ATP + CMP ⇌ ADP + CDP in the cytoplasm. Cytidylate Kinase (CMP) (EC 2.7.4.14, 2.7.4.25), encoded by YSA_RS06130. Rhea 11603; KEGG R00512; MetaNetX MNXR97047.
- AMP + CTP ⇌ ADP + CDP in the cytoplasm. adenylate kinase (CTP), encoded by 231023.4.1280_17.peg.
- ATP + CDP ⇌ ADP + CTP in the cytoplasm. Nucleoside-Diphosphate Kinase (ATP:CDP) (EC 2.7.4.6), encoded by YSA_RS17680. Rhea 25240; KEGG R00570; MetaNetX MNXR101936.
- CTP + Water + proton → Ammonium + UTP in the cytoplasm. dCTP deaminase (EC 3.5.4.13), encoded by YSA_RS18975. MetaNetX MNXR82167.
- ATP + Ammonium + UTP → ADP + CTP + 2 proton + hydrogenphosphate in the cytoplasm. CTP Synthase (NH3) (EC 6.3.4.2), encoded by YSA_RS06990. Rhea 16600; KEGG R00571; MetaNetX MNXR96944.
- ATP + UDP ⇌ ADP + UTP in the cytoplasm. Nucleoside-Diphosphate Kinase (ATP:UDP) (EC 2.7.4.6), encoded by 231023.4.3244_16.peg. Rhea 25101; KEGG R00156; MetaNetX MNXR101935.
- AMP + UTP ⇌ ADP + UDP in the cytoplasm. Uridine triphosphate:AMP phosphotransferase (EC 2.7.4.10), encoded by 231023.4.1280_17.peg. MetaNetX MNXR73615.
- CDP + Reduced thioredoxin → dCDP + Water + Oxidized thioredoxin in the cytoplasm. Ribonucleoside-Diphosphate Reductase (CDP) (EC 1.17.4.1), encoded by YSA_RS19355 or YSA_RS19360. KEGG R02024; MetaNetX MNXR104064.
- AMP + dCTP ⇌ ADP + dCDP in the cytoplasm. adenylate kinase (dCTP), encoded by 231023.4.1280_17.peg.
- ATP + dCMP ⇌ ADP + dCDP in the cytoplasm. Cytidylate Kinase (dCMP) (EC 2.7.4.13, 2.7.4.14, 2.7.4.25), encoded by YSA_RS06130. Rhea 25097; KEGG R01665; MetaNetX MNXR97053.
- ATP + dCDP ⇌ ADP + dCTP in the cytoplasm. Nucleoside-Diphosphate Kinase (ATP:dCDP) (EC 2.7.4.6), encoded by YSA_RS17680. Rhea 27681; KEGG R02326; MetaNetX MNXR101939.
- dCTP + Water + proton → dUTP + Ammonium in the cytoplasm. dCTP deaminase (EC 3.5.4.13), encoded by YSA_RS18975. Rhea 22683; KEGG R02325; MetaNetX MNXR97201.
- AMP + dUTP ⇌ ADP + dUDP in the cytoplasm. adenylate kinase (dUTP), encoded by 231023.4.1280_17.peg.
- ATP + dUDP ⇌ ADP + dUTP in the cytoplasm. Nucleoside-Diphosphate Kinase (ATP:dUDP) (EC 2.7.4.6), encoded by YSA_RS17680. Rhea 28585; KEGG R02331; MetaNetX MNXR101938.
- ATP + dGMP ⇌ ADP + dGDP in the cytoplasm. Deoxyguanylate Kinase (dGMP:ATP) (EC 2.7.4.12, 2.7.4.13, 2.7.4.8), encoded by YSA_RS20790 or YSA_RS12700. Rhea 12700; KEGG R02090; MetaNetX MNXR97320.
- AMP + dGTP ⇌ ADP + dGDP in the cytoplasm. adenylate kinase (dGTP), encoded by 231023.4.1280_17.peg.
- ATP + dGDP ⇌ ADP + dGTP in the cytoplasm. Nucleoside-Diphosphate Kinase (ATP:dGDP) (EC 2.7.4.6), encoded by YSA_RS17680. Rhea 27693; KEGG R01857; MetaNetX MNXR96118.
- Deoxyuridine + hydrogenphosphate ⇌ 2-Deoxy-D-ribose 1-phosphate + uracil in the cytoplasm. Deoxyuridine Phosphorylase (EC 2.4.2.1, 2.4.2.2, 2.4.2.3, 2.4.2.4), encoded by YSA_RS11750. Rhea 22827; KEGG R02484; MetaNetX MNXR97818.
- Water + IMP + Nicotinamide adenine dinucleotide → proton + Nicotinamide adenine dinucleotide - reduced + Xanthosine 5-phosphate in the cytoplasm. IMP Dehydrogenase (EC 1.1.1.205), encoded by 231023.4.3432_19.peg. Rhea 11711; KEGG R01130; MetaNetX MNXR100830.
- ATP + L-glutamine + Water + Xanthosine 5-phosphate → AMP + L-glutamate + GMP + 2 proton + Diphosphate in the cytoplasm. GMP Synthase (EC 6.3.5.2), encoded by 231023.4.3431_17.peg. Rhea 11683; KEGG R01231; MetaNetX MNXR100384.
- ATP + GMP ⇌ ADP + GDP in the cytoplasm. Guanylate Kinase (GMP:ATP) (EC 2.7.4.8), encoded by YSA_RS20790 or YSA_RS12700. Rhea 20783; KEGG R00332; MetaNetX MNXR100144.
- dATP + GMP ⇌ dADP + GDP in the cytoplasm. guanylate kinase (GMPdATP) (EC 2.7.4.8), encoded by YSA_RS20790 or YSA_RS12700. MetaNetX MNXR69139.
- AMP + dATP ⇌ ADP + dADP in the cytoplasm. adenylate kinase (dATP), encoded by 231023.4.1280_17.peg.
- ATP + dADP ⇌ ADP + dATP in the cytoplasm. Nucleoside-Diphosphate Kinase (ATP:dADP) (EC 2.7.4.6), encoded by YSA_RS17680. Rhea 27677; KEGG R01137; MetaNetX MNXR101940.
- ATP + dAMP(2-) ⇌ ADP + dADP in the cytoplasm. ATP:AMP Phosphotransferase Ec:2.7.4.11, encoded by YSA_RS07235. MetaNetX MNXR68634.
- GMP + Water → Guanosine + hydrogenphosphate in the cytoplasm. 5-Nucleotidase (GMP) (EC 3.1.3.5), encoded by YSA_RS07695 or YSA_RS01785. Rhea 27717; KEGG R01227; MetaNetX MNXR100381.
- Guanosine + Water → Guanine + D-ribose in the cytoplasm. Guanosine ribohydrolase (EC 3.2.2.1), encoded by YSA_RS02715. MetaNetX MNXR69180.
- Water + Xanthosine 5-phosphate → hydrogenphosphate + xanthosine in the cytoplasm. 5-Nucleotidase (XMP) (EC 3.1.3.5), encoded by YSA_RS07695 or YSA_RS01785. Rhea 28533; KEGG R02719; MetaNetX MNXR102029.
- Water + xanthosine → D-ribose + Xanthine in the cytoplasm. Xanthosine hydrolase (EC 3.2.2.8), encoded by YSA_RS02715. MetaNetX MNXR70077.
- Water + Inosine → Hypoxanthine + D-ribose in the cytoplasm. Inosine hydrolase (EC 3.2.2.8), encoded by YSA_RS02715. MetaNetX MNXR69281.
- Water + Hypoxanthine + Nicotinamide adenine dinucleotide → proton + Nicotinamide adenine dinucleotide - reduced + Xanthine in the cytoplasm. hypoxanthine dehydrogenase (EC 1.17.1.4), encoded by YSA_RS28320 or YSA_RS21520 or YSA_RS21525 or YSA_RS21525. Rhea 24673; KEGG R01768; MetaNetX MNXR100747.
- ATP + GDP ⇌ ADP + GTP in the cytoplasm. Nucleoside-Diphosphate Kinase (ATP:GDP) (EC 2.7.4.6), encoded by YSA_RS17680. Rhea 27689; KEGG R00330; MetaNetX MNXR96119.
- dAMP(2-) + Water → 2-deoxyadenosine + hydrogenphosphate in the cytoplasm. 5-Nucleotidase (dAMP) (EC 3.1.3.5, 3.1.3.89), encoded by YSA_RS07695 or YSA_RS01785. Rhea 29374; KEGG R02088; MetaNetX MNXR102036.
- 2-deoxyadenosine + Water + proton → Deoxyinosine + Ammonium in the cytoplasm. Deoxyadenosine Deaminase (EC 3.5.4.4), encoded by YSA_RS16230. Rhea 28193; KEGG R02556; MetaNetX MNXR97076.
- AMP + Water → Adenosine + hydrogenphosphate in the cytoplasm. 5-Nucleotidase (AMP) (EC 3.1.3.5), encoded by YSA_RS07695 or YSA_RS01785. Rhea 29378; KEGG R00183; MetaNetX MNXR102037.
- dGMP + Water → Deoxyguanosine + hydrogenphosphate in the cytoplasm. 5-Nucleotidase (dGMP) (EC 3.1.3.5, 3.1.3.89), encoded by YSA_RS01785 or YSA_RS07695. Rhea 29382; KEGG R01968; MetaNetX MNXR102038.
- Water + Guanosine 3,5-bis(diphosphate) → GDP + Diphosphate in the cytoplasm. guanosine-3,5-bis(diphosphate) 3-diphosphatase (EC 3.1.7.2), encoded by YSA_RS06755 or YSA_RS12730 or YSA_RS02780. MetaNetX MNXR69771.
- ADP + Reduced thioredoxin → dADP + Water + Oxidized thioredoxin in the cytoplasm. Ribonucleoside-Diphosphate Reductase (ADP) (EC 1.17.4.1), encoded by YSA_RS19355 or YSA_RS19360. KEGG R02017; MetaNetX MNXR104060.
- GDP + Reduced thioredoxin → dGDP + Water + Oxidized thioredoxin in the cytoplasm. Ribonucleoside-Diphosphate Reductase (GDP) (EC 1.17.4.1), encoded by YSA_RS19355 or YSA_RS19360. KEGG R02019; MetaNetX MNXR104062.
- Reduced thioredoxin + UDP → dUDP + Water + Oxidized thioredoxin in the cytoplasm. Ribonucleoside-Diphosphate Reductase (UDP) (EC 1.17.4.1), encoded by YSA_RS19355 or YSA_RS19360. KEGG R02018; MetaNetX MNXR104066.
- ATP + proton + sulfate → 5-adenylyl sulfate(2-) + Diphosphate in the cytoplasm. Sulfate Adenylyltransferase (EC 2.7.7.4), encoded by 231023.4.1486_9.peg or 231023.4.1487_10.peg. KEGG R00529; MetaNetX MNXR104240.
- 5-adenylyl sulfate(2-) + ATP → ADP + proton + Phosphoadenosine phosphosulfate in the cytoplasm. Adenylyl-Sulfate Kinase (EC 2.7.1.25), encoded by 231023.4.1486_9.peg. Rhea 24155; KEGG R00509; MetaNetX MNXR95159.
- dUMP + 5,10-Methylenetetrahydrofolate → 7,8-Dihydrofolate + dTMP in the cytoplasm. Thymidylate Synthase (EC 2.1.1.45), encoded by 231023.4.2136_20.peg. KEGG R02101; MetaNetX MNXR104889.
- ATP + dTMP → ADP + dTDP in the cytoplasm. DTMP Kinase (EC 2.7.4.12, 2.7.4.13, 2.7.4.9), encoded by YSA_RS28475 or YSA_RS05310. Rhea 13520; KEGG R02094; MetaNetX MNXR97804.
- AMP + dTTP ⇌ ADP + dTDP in the cytoplasm. adenylate kinase (dTTP), encoded by 231023.4.1280_17.peg.
- ATP + dTDP ⇌ ADP + dTTP in the cytoplasm. Nucleoside-Diphosphate Kinase (ATP:dTDP) (EC 2.7.4.6), encoded by YSA_RS17680. Rhea 27685; KEGG R02093; MetaNetX MNXR101937.
- ATP + UMP ⇌ ADP + UDP in the cytoplasm. UMP Kinase (EC 2.7.4.14, 2.7.4.22, 2.7.4.4), no gene assigned. KEGG R00158; MetaNetX MNXR105118.
- Cytidine + ITP(3-) → CMP + proton + IDP(3-) in the cytoplasm. ITPcytidine 5-phosphotransferase (EC 2.7.4.14), encoded by YSA_RS06130. MetaNetX MNXR73711.
- ATP + IDP(3-) ⇌ ADP + ITP(3-) in the cytoplasm. Nucleoside-Diphosphate Kinase (ATP:IDP) (EC 2.7.4.6), encoded by YSA_RS17680. Rhea 30350; KEGG R00722; MetaNetX MNXR101941.

Genes: 231023.4.1280_17.peg, YSA_RS07235, YSA_RS11905, YSA_RS12085, YSA_RS10445, 231023.4.1486_9.peg, 231023.4.1864.peg, YSA_RS09730, YSA_RS15180, YSA_RS14370, YSA_RS06990, YSA_RS06130, YSA_RS16230, YSA_RS18975, YSA_RS20790, YSA_RS12700, YSA_RS28475, YSA_RS05310, YSA_RS11750, 231023.4.3431_17.peg, YSA_RS02715, YSA_RS28320, YSA_RS21520, YSA_RS21525, 231023.4.3432_19.peg, YSA_RS17680, 231023.4.3244_16.peg, YSA_RS07695, YSA_RS01785, YSA_RS06755, YSA_RS12730, YSA_RS02780, YSA_RS19355, YSA_RS19360, 231023.4.1487_10.peg, 231023.4.2136_20.peg